One subsystem of AGORA2 Staphylococcus aureus subsp aureus D139, a genome-scale metabolic model of Staphylococcus aureus subsp aureus D139, version 2.01: 33 reactions and 26 genes.

1. (S)-2-methylbutanoyl-CoA:enzyme N6-(dihydrolipoyl)lysine S-(2-methylbutanoyl)transferase, EC 2.3.1.168
   2-methylbutanoyl-CoA(4-) + dihydrolipoamide <-> S-(2-Methylbutanoyl)-dihydrolipoamide + CoA  (cytosol)
   Genes: SATG_RS10720

2. 3-methylbutanoyl-CoA:enzyme N6-(dihydrolipoyl)lysine, EC 2.3.1.168
   dihydrolipoamide + Isovaleryl-CoA <-> S-(2-Methylbutanoyl)-dihydrolipoamide + CoA  (cytosol)
   Genes: SATG_RS10720

3. LPAMMBT2, EC 1.2.4.4
   2-Methyl-1-hydroxybutyl-TPP + lipoamide <-> S-(2-Methylbutanoyl)-dihydrolipoamide + Thiamine diphosphate  (cytosol)
   Genes: SATG_RS10725 and SATG_RS10730

4. Branched-chain alpha-keto acid dehydrogenase, E1 component, beta subunit (EC 1.2.4.4)
   3-methyl-2-oxobutanoate + H+ + Thiamine diphosphate -> 2-Methyl-1-hydroxypropyl-TPP + CO2  (cytosol)
   Genes: SATG_RS10725 and SATG_RS10730

5. LPAMMPT, EC 1.2.4.4
   2-Methyl-1-hydroxypropyl-TPP + lipoamide <-> S-(2-Methylpropanoyl)-dihydrolipoamide + Thiamine diphosphate  (cytosol)
   Genes: SATG_RS10725 and SATG_RS10730

6. 2-methylpropanoyl-coa[c]:enzyme N6-(dihydrolipoyl)lysine, EC 2.3.1.168
   dihydrolipoamide + isobutyryl-CoA(4-) <-> S-(2-Methylpropanoyl)-dihydrolipoamide + CoA  (cytosol)
   Genes: SATG_RS10720

7. 3 methyl 2 oxopentanoate decarboxylase, EC 1.2.4.4
   3-methyl-2-oxopentanoate + H+ + Thiamine diphosphate -> 2-Methyl-1-hydroxybutyl-TPP + CO2  (cytosol)
   Genes: SATG_RS10730 and SATG_RS10725

8. 4-methyl-2-oxopentanoate decarboxylase, EC 1.2.4.4
   4-methyl-2-oxopentanoate + H+ + Thiamine diphosphate -> 3-Methyl-1-hydroxybutyl-TPP + CO2  (cytosol)
   Genes: SATG_RS10730 and SATG_RS10725

9. LPAMMBT, EC 1.2.4.4
   3-Methyl-1-hydroxybutyl-TPP + lipoamide <-> S-(3-Methylbutanoyl)-dihydrolipoamide + Thiamine diphosphate  (cytosol)
   Genes: SATG_RS10730 and SATG_RS10725

10. (S)-2-Aceto-2-hydroxybutanoate pyruvate-lyase (carboxylating), EC 2.2.1.6
   2-Oxobutanoate + Hydroxy ethyl Thiamin diphosphate <-> (S)-2-Aceto-2-hydroxybutanoate + Thiamine diphosphate  (cytosol)
   Genes: 585152.3.2027_6.peg or 585152.3.2028_7.peg

11. (S)-2-Aceto-2-hydroxybutanoate isomerase, EC 1.1.1.86, 5.4.99.3
   (S)-2-Aceto-2-hydroxybutanoate <-> (R)-3-Hydroxy-3-methyl-2-oxopentanoate  (cytosol)
   Genes: SATG_RS14055

12. (R)-2,3-Dihydroxy-3-methylpentanoate:NADP+ oxidoreductase, EC 1.1.1.86
   (R)-2,3-Dihydroxy-3-methylpentanoate + NADP+ <-> (R)-3-Hydroxy-3-methyl-2-oxopentanoate + H+ + NADPH  (cytosol)
   Genes: SATG_RS14055

13. ketol-acid reductoisomerase (2-Acetolactate), EC 1.1.1.86
   (S)-2-Aceto-2-hydroxybutanoate + H+ + NADPH <-> (R)-2,3-Dihydroxy-3-methylpentanoate + NADP+  (cytosol)
   Genes: 585152.3.2029.peg

14. Dihydroxy-acid dehydratase (2,3-dihydroxy-3-methylpentanoate), EC 4.2.1.9
   (R)-2,3-Dihydroxy-3-methylpentanoate -> 3-methyl-2-oxopentanoate + H2O  (cytosol)
   Genes: 585152.3.2026.peg

15. Isoleucine Transaminase, EC 2.6.1.42
   2-Oxoglutarate + L-isoleucine <-> 3-methyl-2-oxopentanoate + L-glutamate  (cytosol)
   Genes: 585152.3.471_18.peg

16. Leucine Transaminase, EC 2.6.1.42, 2.6.1.6, 2.6.1.67
   2-Oxoglutarate + L-leucine <-> 4-methyl-2-oxopentanoate + L-glutamate  (cytosol)
   Genes: 585152.3.471_18.peg

17. Valine Transaminase, EC 2.6.1.42, 2.6.1.6
   2-Oxoglutarate + L-valine <-> 3-methyl-2-oxobutanoate + L-glutamate  (cytosol)
   Genes: 585152.3.471_18.peg

18. 3-methyl-2-oxobutanoate synthase, EC 2.3.3.13, 4.1.3.12
   3-Carboxy-3-hydroxy-4-methylpentanoate + CoA + H+ <-> 3-methyl-2-oxobutanoate + Acetyl-CoA + H2O  (cytosol)
   Genes: 585152.3.2030.peg

19. pyruvatethiamin diphosphate acetaldehydetransferase, EC 2.2.1.6
   H+ + Pyruvate + Thiamine diphosphate -> CO2 + Hydroxy ethyl Thiamin diphosphate  (cytosol)
   Genes: SATG_RS04255 or (SATG_RS14045 and SATG_RS14050) or SATG_RS14900 or (SATG_RS08465 and SATG_RS08470)

20. 2-Acetolactate pyruvate-lyase (carboxylating), EC 2.2.1.6
   (S)-2-Acetolactate + Thiamine diphosphate <-> Hydroxy ethyl Thiamin diphosphate + Pyruvate  (cytosol)
   Genes: 585152.3.2027_6.peg or 585152.3.2028_7.peg

21. Lipoamide synthase, EC 1.2.4.1
   S-Acetyldihydrolipoamide + Thiamine diphosphate -> Hydroxy ethyl Thiamin diphosphate + lipoamide  (cytosol)
   Genes: SATG_RS08470 and SATG_RS08465

22. (S)-2-methylbutanoyl-CoA:oxygen 2,3-oxidoreductase, EC 1.3.8.1
   2 2-methylbutanoyl-CoA(4-) + O2 -> 2 2-methylcrotonoyl-CoA(4-) + 2 H2O  (cytosol)
   Genes: SATG_RS15280 or SATG_RS04200

23. dihydroxy-acid dehydratase (2,3-dihydroxy-3-methylbutanoate), EC 4.2.1.9
   (R)-2,3-Dihydroxy-3-methylbutanoate -> 3-methyl-2-oxobutanoate + H2O  (cytosol)
   Genes: 585152.3.2026.peg

24. 3 hydroxyisobutyrate dehydrogenase, EC 1.1.1.31
   3-hydroxy-2-methylpropanoate + NAD+ -> 2-methyl-3-oxopropanoate + H+ + NADH  (cytosol)
   Genes: SATG_RS15615 or SATG_RS04450

25. (2R,3S)-3-methylmalate:NAD+ oxidoreductase
   D-erythro-3-Methylmalate + NAD+ -> 2-Oxobutanoate + CO2 + NADH  (cytosol)
   Genes: 585152.3.2031.peg

26. 3-isopropylmalate dehydrogenase (EC 1.1.1.85)
   3-Carboxy-2-hydroxy-4-methylpentanoate + NAD+ <-> 3-Carboxy-4-methyl-2-oxopentanoate + H+ + NADH  (cytosol)
   Genes: 585152.3.2031.peg

27. 2-Oxo-4-methyl-3-carboxypentanoate decarboxylation, EC 1.1.1.85
   3-Carboxy-4-methyl-2-oxopentanoate + H+ -> 4-methyl-2-oxopentanoate + CO2  (cytosol)

28. 3-isopropylmalate dehydratase, EC 4.2.1.33
   3-Carboxy-2-hydroxy-4-methylpentanoate <-> 2-Isopropylmaleate + H2O  (cytosol)
   Genes: 585152.3.2032_15.peg or 585152.3.2033_16.peg

29. 2-isopropylmalate hydratase, EC 4.2.1.33
   2-Isopropylmaleate + H2O <-> 3-Carboxy-3-hydroxy-4-methylpentanoate  (cytosol)
   Genes: 585152.3.2032_15.peg or 585152.3.2033_16.peg

30. ketol-acid reductoisomerase (2,3-dihydroxy-3-methylbutanoate), EC 1.1.1.86
   (R)-2,3-Dihydroxy-3-methylbutanoate + NADP+ <-> (S)-2-Acetolactate + H+ + NADPH  (cytosol)
   Genes: 585152.3.2029.peg

31. (S)-2-Acetolactate isomerase, EC 5.4.99.3, 1.1.1.86
   (S)-2-Acetolactate <-> 2-Oxo-3-hydroxyisovalerate  (cytosol)
   Genes: 585152.3.2029.peg

32. ketol-acid reductoisomerase (2,3-dihydroxy-3-methylbutanoate), EC 1.1.1.86
   (R)-2,3-Dihydroxy-3-methylbutanoate + NADP+ <-> 2-Oxo-3-hydroxyisovalerate + H+ + NADPH  (cytosol)
   Genes: 585152.3.2029.peg

33. 2-Methylacetyl-CoA thiolase, EC 2.3.1.16
   2-methylacetoacetyl-CoA(4-) + CoA -> Acetyl-CoA + Propanoyl-CoA  (cytosol)
   Genes: SATG_RS04445 or SATG_RS06210 or SATG_RS05075

Subsystem: Valine, leucine, and isoleucine metabolism